Gut microbiome atlas model msp_0178, a genome-scale metabolic model of Ruminococcus sp. A254.MGS-254 & CAG:254 (metagenomic species pangenome msp_0178): subsystems with one or two reactions
The model file names no subsystems; reactions are grouped by the subsystem or pathway that their identifiers have in BiGG, VMH, KEGG or MetaCyc, so a group may be only a fragment of its pathway.

- H2O + PPi -> 2 Phosphate + 2 H+ in the cytosol. Pyrophosphate phosphohydrolase (EC 3.6.1.1), no gene assigned.
Subsystem: (aminomethyl)phosphonate degradation

- NAD + CoA + Pyruvate -> NADH + CO2 + Acetyl-CoA in the cytosol. pyruvate:NAD+ 2-oxidoreductase (CoA-acetylating) (EC 1.2.4.1, 1.8.1.4, 2.3.1.12, 1.2.1.51), no gene assigned.
Subsystem: pyruvate fermentation to acetate and lactate I

- Phosphate + Acetyl-CoA + H+ <-> CoA + Acetylphosphate in the cytosol. Acetyl-CoA:orthophosphate acetyltransferase (EC 2.3.1.8), no gene assigned.
- ADP + Acetylphosphate -> ATP + Acetate + H+ in the cytosol. ATP:acetate phosphotransferase (EC 2.7.2.1, 2.7.2.15), no gene assigned.
Subsystem: Taurine and hypotaurine metabolism

- 2 O2- -> O2 + H2O2 in the cytosol. Superoxide:superoxide oxidoreductase (EC 1.15.1.1), no gene assigned.
Subsystem: superoxide radicals degradation

- Acetyl-CoA + Oxaloacetate -> (3S)-Citryl-CoA in the cytosol. (3S)-Citryl-CoA oxaloacetate-lyase (EC 4.1.3.34), no gene assigned.
Subsystem: Carbon fixation pathways in prokaryotes

- HMG-CoA <-> Acetyl-CoA + Acetoacetate in the cytosol. (S)-3-Hydroxy-3-methylglutaryl-CoA acetoacetate-lyase (EC 4.1.3.4), no gene assigned.
- Succinyl-CoA + Acetoacetate <-> Succinate + Acetoacetyl-CoA in the cytosol. Succinyl-CoA:3-oxo-acid CoA-transferase (EC 2.8.3.5), no gene assigned.
Subsystem: Synthesis and degradation of ketone bodies

- H2O + GTP -> Formate + H+ + 7,8-Dihydroneopterin 3'-triphosphate in the cytosol. GTP 7,8-8,9-dihydrolase (EC 3.5.4.16), no gene assigned.
Subsystem: superpathway of chorismate metabolism

- MTTL + O-Acetyl-L-homoserine -> Acetate + L-Methionine + H+ in the cytosol. O-Acetyl-L-homoserine acetate-lyase (adding methanethiol) (EC 2.5.1.49, 4.2.99.10), no gene assigned.
Subsystem: S-methyl-5-thio-alpha-D-ribose 1-phosphate degradation II

- NADP + D-glucose-6-phosphate <-> NADPH + H+ + 6-phospho-D-glucono-1-5-lactone in the cytosol. D-Glucose-6-phosphate:NADP+ 1-oxoreductase (EC 1.1.1.49), no gene assigned.
Subsystem: pentose phosphate pathway (oxidative branch) I

- H2O + NAD + 3-Aminopropanal -> NADH + 2 H+ + beta-Alanine in the cytosol. beta-Aminopropion aldehyde:NAD+ oxidoreductase (EC 1.2.1.3), no gene assigned.
Subsystem: beta-Alanine metabolism

- ATP + CoA + H+ + Propionate -> PPi + AMP + Propionyl-CoA in the cytosol. Propanoate:CoA ligase (AMP-forming) (EC 6.2.1.17, 6.2.1.1), no gene assigned.
Subsystem: beta-alanine biosynthesis II

- Phosphoenolpyruvate + Glycerone -> Pyruvate + Glycerone-phosphate in the cytosol. Phosphoenolpyruvate:glycerone phosphotransferase (EC 2.7.1.121), no gene assigned.
Subsystem: glycerol degradation V

- D-fructose-6-phosphate + Glyceraldehyde3-phosphate <-> D-Xylulose5-phosphate + D-Erythrose4-phosphate in the cytosol. D-Fructose 6-phosphate:D-glyceraldehyde-3-phosphate glycolaldehyde (EC 2.2.1.1), no gene assigned.
- Sedoheptulose 1,7-bisphosphate <-> Glycerone-phosphate + D-Erythrose4-phosphate in the cytosol. Sedoheptulose 1,7-bisphosphate D-glyceraldehyde-3-phosphate-lyase (EC 4.1.2.13), no gene assigned.
Subsystem: Carbon fixation in photosynthetic organisms

- H2O + Inositol 1-phosphate -> Phosphate + H+ + L-Inositol in the cytosol. myo-Inositol 1-phosphate phosphahydrolase (EC 3.1.3.25), no gene assigned.
- H2O + Inositol 4-phosphate -> Phosphate + H+ + L-Inositol in the cytosol. myo-Inositol 4-phosphate phosphahydrolase (EC 3.1.3.25), no gene assigned.
Subsystem: Inositol phosphate metabolism

- UDP-galactose + Undecaprenylphosphate <-> UMP + alpha-D-Galactosyl-diphosphoundecaprenol in the cytosol. UDP galactose:undecaprenyl-phosphate galactose phosphotransferase (EC 2.7.8.6), no gene assigned.
Subsystem: succinoglycan biosynthesis

- NADH + H+ + 5-Dehydrogluconate -> NAD + GLCN in the cytosol. D-Gluconate:NAD+ 5-oxidoreductase (EC 1.1.1.69), no gene assigned.
- NADPH + H+ + 5-Dehydrogluconate -> NADP + GLCN in the cytosol. D-Gluconate:NADP+ 5-oxidoreductase (EC 1.1.1.69), no gene assigned.
Subsystem: L-idonate degradation

- ATP + Sedoheptulose7-phosphate -> ADP + Sedoheptulose 1,7-bisphosphate in the cytosol. ATP:Sedoheptulose 7-phosphate 1-phosphotransferase (EC 2.7.1.11), no gene assigned.
Subsystem: sedoheptulose bisphosphate bypass

- Pyruvate + L-Aspartate4-semialdehyde -> 2 H2O + H+ + Dihydrodipicolinate in the cytosol. L-Aspartate-4-semialdehyde hydro-lyase (adding pyruvate and (EC 4.2.1.52), no gene assigned.
Subsystem: L-lysine biosynthesis I

- Succinyl-CoA + Itaconate <-> Succinate + Itaconyl-CoA in the cytosol. Succinyl-CoA:citramalate CoA-transferase (EC 2.8.3.7), no gene assigned.
Subsystem: C5-Branched dibasic acid metabolism

- NADH + H+ + 3alpha,12alpha-Dihydroxy-7-oxo-5beta-cholanate -> NAD + Cholate in the cytosol. 3alpha,7alpha,12alpha-Trihydroxy-5beta-cholanate:NAD+ (EC 1.1.1.159), no gene assigned.
Subsystem: glycocholate metabolism (bacteria)

- 2 H2O + NAD + Glucurone -> NADH + 3 H+ + D-Glucarate in the cytosol. D-Glucuronolactone:NAD+ oxidoreductase (EC 1.2.1.3), no gene assigned.
- H2O + L-Galactose 1-phosphate -> Phosphate + H+ + L-Galactose in the cytosol. rxn07489 (EC 3.1.3.-), no gene assigned.
Subsystem: Ascorbate and aldarate metabolism

- H+ + 4-Carboxymuconolactone <-> CO2 + 3-oxoadipate-enol-lactone in the cytosol. 4-Carboxymuconolactone carboxy-lyase (EC 4.1.1.44), no gene assigned.
- CoA + 3-Ketopimelyl-CoA -> Acetyl-CoA + Glutaryl-CoA in the cytosol. dicarboxylate 3oxoacyl-coa thiolase (c7:0) (EC 2.3.1.-), no gene assigned.
Subsystem: Benzoate degradation

- O-Acetyl-L-serine + Selenide <-> Acetate + H+ + Selenocysteine in the cytosol. O3-Acetyl-L-serine acetate-lyase (adding hydrogen sulfide) (EC 2.5.1.47), no gene assigned.
Subsystem: superpathway of seleno-compound metabolism

- H2O + 2-Oxepanone -> H+ + 6-Hydroxyhexanoate in the cytosol. epsilon-Caprolactone lactonohydrolase (EC 3.1.1.17), no gene assigned.
Subsystem: Caprolactam degradation

- H2O + NADP + 2,4-Diaminopentanoate <-> NADPH + NH3 + H+ + 2-Amino-4-oxopentanoate in the cytosol. D-threo-2,4-diaminopentanoate:NADP+ oxidoreductase(phosphorylating) (EC 1.2.1.12, 1.4.1.12), no gene assigned.
Subsystem: D-Arginine and D-ornithine metabolism

- H2O + 3-Ketolactose -> beta-D-Glucose + 3-Keto-beta-D-galactose in the cytosol. 3-Ketolactose galactohydrolase (EC 3.2.1.23), no gene assigned.
Subsystem: lactose degradation II

- H2O + beta-D-Glucosyl-2-coumarinate -> D-Glucose + 2-Coumarinate in the cytosol. beta-D-Glucosyl-2-coumarinate glucohydrolase (EC 3.2.1.21), no gene assigned.
Subsystem: Phenylpropanoid biosynthesis

- CoA + Benzoyl acetyl-CoA -> Acetyl-CoA + Benzoyl-CoA in the cytosol. rxn03796 (EC 2.3.1.16, 2.3.1.-), no gene assigned.
Subsystem: Ethylbenzene degradation

- UDP-N-acetyl-D-mannosamine + Undecaprenyl diphospho N-acetyl-glucosamine <-> UDP + N-Acetyl-beta-D-mannosaminyl-1,4-N-acetyl-D- glucosaminyldiphosphoundecaprenol in the cytosol. UDP-N-acetyl-D-mannosamine:N-acetyl-beta-D- (EC 2.4.1.187), no gene assigned.
Subsystem: poly(ribitol phosphate) wall teichoic acid biosynthesis I (B. subtilis)

- 2 H2O + Cyanobenzene <-> NH3 + Benzoate in the cytosol. Nitrile aminohydrolase (EC 3.5.5.1), no gene assigned.
Subsystem: Aminobenzoate degradation

- NADH + FMN + H+ -> NAD + FMNH2 in the cytosol. FMNH2:NAD+ oxidoreductase (EC 1.5.1.29), no gene assigned.
- NADPH + FMN + H+ -> NADP + FMNH2 in the cytosol. FMNH2:NADP+ oxidoreductase (EC 1.5.1.29), no gene assigned.
Subsystem: Butirosin and neomycin biosynthesis

- H2O + NAD + Perillaldehyde -> NADH + 2 H+ + Perillic acid in the cytosol. Aldehyde:NAD+ oxidoreductase (EC 1.2.1.3), no gene assigned.
- H2O + (4S,7R)-4-Isopropenyl-7-methyl-2-oxo-oxepanone -> (3S)-6-Hydroxy-3-isopropenyl-heptanoate in the cytosol. 4-isopropenyl-7-methyloxepan-2-one lactonohydrolase (EC 3.1.1.83), no gene assigned.
Subsystem: Limonene and pinene degradation

- ribose-5-phosphate + Aminofructose 6-phosphate -> Sedoheptulose7-phosphate + Iminoerythrose 4-phosphate in the cytosol. sedoheptulose-7-phosphate:D-glyceraldehyde-3-phosphate (EC 2.2.1.1), no gene assigned.
Subsystem: Biosynthesis of ansamycins

- NADH + H+ + 1-Naphthaldehyde -> NAD + 1-Naphthalenemethanol in the cytosol. alcohol:NAD+ oxidoreductase (EC 1.1.1.1), no gene assigned.
- NADH + H+ + 2-Naphthaldehyde -> NAD + (2-Naphthyl)methanol in the cytosol. alcohol:NAD+ oxidoreductase (EC 1.1.1.1), no gene assigned.
Subsystem: Naphthalene degradation

- S-Adenosyl-homocysteine + H+ + Precorrin 2 -> S-Adenosyl-L-methionine + Precorrin 1 in the cytosol. S-adenosyl-L-methionine:precorrin-1 C-methyltransferase (EC 2.1.1.107), no gene assigned.
- S-Adenosyl-homocysteine + H+ + Precorrin 1 -> S-Adenosyl-L-methionine + UroporphyrinogenIII in the cytosol. S-adenosyl-L-methionine:uroporphyrinogen-III C-methyltransferase (EC 2.1.1.107), no gene assigned.
Subsystem: adenosylcobalamin biosynthesis II (aerobic)

- ATP + CoA + H+ + Myristic acid -> PPi + AMP + Myristoyl-CoA in the cytosol. fatty-acid--CoA ligase (tetradecanoate) (EC 6.2.1.3), no gene assigned.
Subsystem: long-chain fatty acid activation

- GDP-mannose + Dolichyl phosphate <-> GDP + Dolichyl phosphate D-mannose in the cytosol. GDPmannose:dolichyl-phosphate O-beta-D-mannosyltransferase (EC 2.4.1.83), no gene assigned.
Subsystem: N-Glycan biosynthesis

- S-Ribosylhomocysteine -> Homocysteine + 4-5-dihydroxy-2-3-pentanedione in the cytosol. S-(5-deoxy-D-ribos-5-yl)-L-homocysteine homocysteine-lyase (EC 4.4.1.21), no gene assigned.
Subsystem: S-adenosyl-L-methionine cycle I

- Acyl-CoA + 1-Alkyl-sn-glycero-3-phosphate -> CoA + 2-Acyl-1-alkyl-sn-glycero-3-phosphate in the cytosol. Acetyl-CoA:1-alkyl-sn-glycero-3-phosphate 2-O-acetyltransferase (EC 2.3.1.51), no gene assigned.
Subsystem: Ether lipid metabolism

- H2O + GM2 -> N-Acetyl-D-chondrosamine + GM3 in the cytosol. N-Acetyl-D-galactosaminyl-(N-acetylneuraminyl)-D-galactosyl-D- (EC 3.2.1.52), no gene assigned.
Subsystem: Glycosphingolipid biosynthesis - ganglio series

- 2 ATP + NH3 + H2CO3 -> 2 ADP + Phosphate + H+ + Carbamoylphosphate in the cytosol. rxn07456 (EC 6.3.5.5), no gene assigned.
Subsystem: UREA CYCLE

- H2O + Ala-Ala <-> 2 D-Alanine in the cytosol. D-Ala-D-Ala dipeptidase (EC 3.4.13.22, 3.4.17.14), no gene assigned.
Subsystem: vancomycin resistance I

- NADPH + H+ + 3-Oxostearoyl-CoA -> NADP + 3-Hydroxystearoyl-CoA in the cytosol. rxn07573 (EC 1.1.1.-), no gene assigned.
Subsystem: Biosynthesis of unsaturated fatty acids

- NH3 + PACT -> 2 H2O + H+ + Benzyl cyanide in the cytosol. phenylacetonitrile aminohydrolase (EC 3.5.5.1), no gene assigned.
Subsystem: Styrene degradation

- CoA + 7-Methyl-3-oxo-6-octenoyl-CoA -> Acetyl-CoA + 5-Methylhex-4-enoyl-CoA in the cytosol. 7-methyl-3-oxo-6-octenoyl-CoA:acetyl-CoA C-acyltransferase (EC 2.3.1.16), no gene assigned.
- CoA + 5-Methyl-3-oxo-4-hexenoyl-CoA -> Acetyl-CoA + Dimethylacryloyl-CoA in the cytosol. 3-methylcrotonyl-CoA:acetyl-CoA C-acyltransferase (EC 2.3.1.16), no gene assigned.
Subsystem: Geraniol degradation

- NAD + CoA + 2-Oxoglutarate -> NADH + CO2 + Succinyl-CoA in the cytosol. 2-Oxogluterate dehydrogenase (EC 1.2.4.2, 1.8.1.4, 2.3.1.61), no gene assigned.
Subsystem: superpathway of cytosolic glycolysis (plants), pyruvate dehydrogenase and TCA cycle

- NADH + H+ + (2E)-Hexadecenoyl-[acp] -> NAD + Palmitoyl-ACP in the cytosol. enoyl-[acyl-carrier-protein] reductase (NADH) (n-C16:0) (EC 1.3.1.9), no gene assigned.
Subsystem: superpathway of fatty acid biosynthesis II (plant)

- NADPH + H+ + (2E)-Hexadecenoyl-[acp] -> NADP + Palmitoyl-ACP in the cytosol. enoyl-[acyl-carrier-protein] reductase (NADPH) (n-C16:0) (EC 1.3.1.10), no gene assigned.
Subsystem: palmitate biosynthesis I (animals and fungi)

- NADPH + H+ + 2-Aceto-2-hydroxybutanoate -> NADP + 2,3-Dihydroxy-3-methylvalerate in the cytosol. ketol-acid reductoisomerase (2-Acetolactate) (EC 1.1.1.86), no gene assigned.
Subsystem: superpathway of branched chain amino acid biosynthesis

- Acetyl-CoA + Spermidine -> CoA + H+ + N1-Acetylspermidine in the cytosol. Spermidine acetyltransferase (EC 2.3.1.57), no gene assigned.
Subsystem: spermine and spermidine degradation I

- Glycerol-3-phosphate + strcoa -> CoA + 1-octadecanoyl-sn-glycerol 3-phosphate in the cytosol. stearoyl-glycerol-3-phosphate O-acyltransferase (EC 2.3.1.15), no gene assigned.
Subsystem: superpathway of phospholipid biosynthesis I (bacteria)

- NADPH + O2 + Tamoxifen -> H2O + NADP + Tamoxifen N-oxide in the cytosol. tamoxifen,NADPH:oxygen oxidoreductase (N-oxide-forming) (EC 1.14.13.8), no gene assigned.
- H2O + Monoethylglycinexylidide <-> H+ + 2,6-DMA + N-Ethylglycine in the cytosol. Monoethylglycinexylidide amidohydrolase (EC 3.1.1.1), no gene assigned.
Subsystem: Drug metabolism - cytochrome P450

- NADP + L-Sorbosonate <-> NADPH + H+ + 2,5-diketo-D-gluconate in the cytosol. 2-dehydro-L-idonate:NADP+ 5-oxidoreductase (EC 1.1.1.274), no gene assigned.
Subsystem: ketogluconate metabolism

- ADP [cytosol] + Phosphate [cytosol] + 4 H+ [extracellularC] -> H2O [cytosol] + ATP [cytosol] + 3 H+ [cytosol]. ATP synthase (four protons for one ATP) (periplasm) (EC 3.6.3.14, 7.1.2.2), no gene assigned.
Subsystem: ATP biosynthesis

- ADP + Phosphate + Isovaleryl-CoA -> ATP + CoA + Isovaleric acid in the cytosol. 4-Methyl-2-oxopentanoate:NAD+ oxidoreductase (EC 1.2.1.25), no gene assigned.
Subsystem: L-leucine degradation I